Organism: Homo sapiens
Category: Metabolite Pathway / Metabolic

Summary:
A triglyceride (TG, triacylglycerol, TAG, or triacylglyceride) is an ester derived from glycerol and three fatty acids. Triglycerides are the main constituents of body fat in humans and other animals, as well as vegetable fat. They are also present in the blood to enable the bidirectional transference of adipose fat and blood glucose from the liver, and are a major component of human skin oils. (Wikipedia) De novo biosynthesis of triglycerides is also known as the phosphatidic acid pathway, and it is mainly associated with the liver and adipose tissue. All membrane-localized enzymes are coloured dark green in the image. First, dihydroxyacetone phosphate (or glycerone phosphate) from glycolysis is used by the cytosolic enzyme glycerol-3-phosphate dehydrogenase [NAD(+)] to synthesize sn-glycerol 3-phosphate. Second, the mitochondrial outer membrane enzyme glycerol-3-phosphate acyltransferase esterifies an acyl-group to the sn-1 position of sn-glycerol 3-phosphate to form 1-acyl-sn-glycerol 3-phosphate (lysophosphatidic acid or LPA). The next three steps are localized to the endoplasmic reticulum membrane. The enzyme 1-acyl-sn-glycerol-3-phosphate acyltransferase converts LPA into phosphatidic acid (1,2-diacyl-sn-glycerol 3-phosphate) by esterifying an acyl-group to the sn-2 position of the glycerol backbone. Next, magnesium-dependent phosphatidate phosphatase catalyzes the conversion of phosphatidic acid into diacylglycerol. Last, the enzyme diacylglycerol O-acyltransferase synthesizes triacylglycerol from diacylglycerol and a fatty acyl-CoA.

Proteins:
Glycerol-3-phosphate acyltransferase 1, mitochondrial (GPAM, Q9HCL2); Glycerol-3-phosphate dehydrogenase [NAD(+)], cytoplasmic (GPD1, P21695); 1-acyl-sn-glycerol-3-phosphate acyltransferase alpha (AGPAT1, Q99943); Diacylglycerol O-acyltransferase 1 (DGAT1, O75907); Phosphatidate phosphatase LPIN1 (LPIN1, Q14693)

Metabolites:
Coenzyme A; DG(20:1(11Z)/20:0/0:0); Dihydroxyacetone phosphate; Eicosanoyl-CoA; Glycerol 3-phosphate; Gondoyl-CoA; Hydrogen Ion; LPA(20:1(11Z)/0:0); NAD; NADH; PA(20:1(11Z)/20:0); Phosphate; Stearidonoyl-CoA; TG(20:1(11Z)/20:0/18:4(6Z,9Z,12Z,15Z)); Water

Reactions:
1. NADH + Dihydroxyacetone phosphate + Hydrogen Ion => NAD + Glycerol 3-phosphate; catalysed by Glycerol-3-phosphate dehydrogenase [NAD(+)], cytoplasmic (GPD1)
2. Gondoyl-CoA + Glycerol 3-phosphate => Coenzyme A + LPA(20:1(11Z)/0:0); catalysed by Glycerol-3-phosphate acyltransferase 1, mitochondrial (GPAM)
3. Eicosanoyl-CoA + LPA(20:1(11Z)/0:0) => Coenzyme A + PA(20:1(11Z)/20:0); catalysed by 1-acyl-sn-glycerol-3-phosphate acyltransferase alpha (AGPAT1)
4. Water + PA(20:1(11Z)/20:0) => Phosphate + DG(20:1(11Z)/20:0/0:0); catalysed by Phosphatidate phosphatase LPIN1 (LPIN1)
5. Stearidonoyl-CoA + DG(20:1(11Z)/20:0/0:0) => TG(20:1(11Z)/20:0/18:4(6Z,9Z,12Z,15Z)) + Coenzyme A; catalysed by Diacylglycerol O-acyltransferase 1 (DGAT1)

Linked pathways:
Glycolysis via Dihydroxyacetone phosphate

References:
PMID 18238778, PMID 21873652, PMID 16214399, PMID 8944226, PMID 24549054, PMID 7772607, PMID 14702039, PMID 17974005

Pathway: De Novo Triacylglycerol Biosynthesis TG(20:1(11Z)/20:0/18:4(6Z,9Z,12Z,15Z)) (SMP0022641, PW023516)